Porphyrin and chlorophyll metabolism in Corynebacterium durum F0235
Subsystem of 1035195.3 (emmamglass/ProbioticsAndWomensHealth), a genome-scale metabolic model of Corynebacterium durum F0235. It holds 45 reactions and 44 genes.
The model file names no subsystems; reactions are grouped by the subsystem or pathway that their identifiers have in BiGG, VMH, KEGG or MetaCyc, so a group may be only a fragment of its pathway.
Gene identifiers with a prefix, such as caqu:CAQU_08660, appear to be sequence matches in KEGG and can belong to other species.

- Nicotinate ribonucleotide + Dimethylbenzimidazole <=> Niacin + alpha-Ribazole 5'-phosphate + H+ in the cytosol. CobT (EC 2.4.2.21), encoded by caqu:CAQU_08660 or bpl:BURPS1106A_1037.
- H2O + alpha-Ribazole 5'-phosphate => alpha-Ribazole + Phosphate in the cytosol. alpha-ribazole 5-phosphate phosphatase (EC 3.1.3.73), encoded by cdx:CDES_10135.
- alpha-Ribazole + Adenosylcobinamide-GDP <=> H+ + GMP + Calomide in the cytosol. Cobs (EC 2.7.8.26), encoded by cef:CE2093.
- Cbl + ATP <=> Calomide + Triphosphate in the cytosol. Atp:Cob(I)Alamin Co-Beta-Adenosyltransferase (EC 2.5.1.17), encoded by caqu:CAQU_10270 or cvt:B843_08305.
- Cobinamide + ATP <=> Triphosphate + Adenosyl cobinamide in the cytosol. ATP:cobinamide Cobeta-adenosyltransferase (EC 2.5.1.17), encoded by caqu:CAQU_10270 or cvt:B843_08305.
- Cob(I)yrinate diamide + ATP <=> Adenosyl cobyrinate diamide + Triphosphate in the cytosol. ATP:cob(I)yrinic acid-a,c-diamide Cobeta-adenosyltransferase (EC 2.5.1.17), encoded by caqu:CAQU_10270 or cvt:B843_08305.
- Adenosyl cobyrinate diamide + 4 H2O + 4 ATP + 4 L-Glutamine <=> Adenosylcobyric acid + 4 ADP + 4 Phosphate + 4 L-Glutamate + 4 H+ in the cytosol. adenosylcobyric acid synthase (glutamine-hydrolysing) (EC 6.3.5.10), encoded by gsu:GSU2992 or cus:CulFRC11_1381.
- 2 H2O + 2 ATP + 2 L-Glutamine + Cobyrinate <=> Cob(II)yrinate diamide + 2 ADP + 2 Phosphate + 2 L-Glutamate + 2 H+ in the cytosol. Cobyrinate:L-Glutamine Amido-Ligase (Adp-Forming) (EC 6.3.5.11), encoded by caqu:CAQU_07735.
- 2 H2O + 2 ATP + 2 L-Glutamine + Hydrogenobyrinate <=> Hydrogenobyrinate diamide + 2 ADP + 2 Phosphate + 2 L-Glutamate + 2 H+ in the cytosol. rxn06887 (EC 6.3.5.9), encoded by caqu:CAQU_07735.
- H2O + ATP + Co2+ + Hydrogenobyrinate diamide <=> ADP + Phosphate + 5 H+ + Cob(II)yrinate diamide in the cytosol. Hydrogenobyrinic-Acid-A,C-Diamide:Cobalt Cobalt-Ligase (Adp-Forming) (EC 6.6.1.2), encoded by caqu:CAQU_06260.
- (R)-1-Aminopropan-2-yl phosphate + Adenosylcobyric acid + ATP <=> Adenosyl cobinamide phosphate + ADP + Phosphate + H+ in the cytosol. Adenosylcobinamide-Phosphate Synthase (EC 6.3.1.10), encoded by cpg:CP316_07635.
- GTP + Adenosyl cobinamide <=> GDP + H+ + Adenosyl cobinamide phosphate in the cytosol. rxn04413 (EC 2.7.1.156), encoded by cmv:CMUST_11035.
- GTP + Adenosyl cobinamide phosphate <=> Adenosylcobinamide-GDP + PPi in the cytosol. Adenosyl cobinamide phosphate guanyltransferase (EC 2.7.7.62), encoded by cmv:CMUST_11035.
- Adenosyl cobinamide + ATP <=> Adenosyl cobinamide phosphate + ADP + H+ in the cytosol. Adenosyl cobinamide kinase (EC 2.7.1.156), encoded by cmv:CMUST_11035.
- 1-Aminopropan-2-ol + ATP + Adenosylcobyric acid <=> Adenosyl cobinamide + ADP + Phosphate + H+ in the cytosol. adenosylcobyric acid:(R)-1-aminopropan-2-ol ligase (ADP-forming) (EC 6.3.1.10), encoded by cpg:CP316_07635.
- Cobalt-precorrin 5B + S-Adenosyl-L-methionine <=> Cobalt-precorrin 6 + S-Adenosyl-homocysteine + H+ in the cytosol. S-Adenosyl-L-Methionine:Cobalt-Precorrin-5B (C1)-Methyltransferase (EC 2.1.1.195), encoded by fpra:CG447_11805 or fpr:FP2_02770 or pth:PTH_0951.
- Precorrin 6B + 2 S-Adenosyl-L-methionine <=> Precorrin 8 + CO2 + 2 S-Adenosyl-homocysteine + 2 H+ in the cytosol. S-Adenosyl-L-Methionine:1-Precorrin-6Y C5,15-Methyltransferase (C-12-Decarboxylating) (EC 2.1.1.132), encoded by caqu:CAQU_06295.
- UroporphyrinogenIII + 2 S-Adenosyl-L-methionine <=> Precorrin 2 + 2 S-Adenosyl-homocysteine + H+ in the cytosol. Uroporphyrinogen Methyltransferase (EC 2.1.1.107), encoded by cmv:CMUST_09370 or chn:A605_02050.
- Precorrin 5 + H2O + S-Adenosyl-L-methionine <=> Precorrin 6A + S-Adenosyl-homocysteine + Acetate + 2 H+ in the cytosol. Precorrin 5 <=> Precorrin 6X (EC 2.1.1.152), encoded by mbry:B1812_16085 or cpl:Cp3995_0640.
- Precorrin 4 + S-Adenosyl-L-methionine <=> Precorrin 5 + S-Adenosyl-homocysteine + H+ in the cytosol. S-adenosyl-L-methionine:precorrin-4 C11 methyltransferase (EC 2.1.1.133), encoded by cei:CEPID_06335.
- Cobalt-precorrin 4 + S-Adenosyl-L-methionine <=> Cobalt-precorrin 5 + S-Adenosyl-homocysteine in the cytosol. Precorrin-4 C11-Methyltransferase (EC 2.1.1.133), encoded by cei:CEPID_06335.
- Precorrin 3B + S-Adenosyl-L-methionine <=> Precorrin 4 + S-Adenosyl-homocysteine + 2 H+ in the cytosol. S-Adenosyl-L-methionine:precorrin-3B C17-methyltransferase (EC 2.1.1.131), encoded by cpg:CP316_05310.
- Cobalt-precorrin 3 + S-Adenosyl-L-methionine <=> Cobalt-precorrin 4 + S-Adenosyl-homocysteine + H+ in the cytosol. precorrin-3B C17-methyltransferase (EC 2.1.1.131), encoded by cpg:CP316_05310.
- S-Adenosyl-L-methionine + Precorrin 2 <=> Precorrin 3A + S-Adenosyl-homocysteine + H+ in the cytosol. S-Adenosyl-L-methionine:precorrin-4 C20-methyltransferase (EC 2.1.1.130), encoded by cpg:CP316_05310.
- S-Adenosyl-L-methionine + Cobalt-precorrin 2 <=> Cobalt-factor III + S-Adenosyl-homocysteine + H+ in the cytosol. S-adenosyl-L-methionine:cobalt-factor-II C20-methyltransferase (EC 2.1.1.151), encoded by cpg:CP316_05310.
- Precorrin 3A + NADH + O2 + 2 H+ <=> Precorrin 3B + H2O + NAD in the cytosol. precorrin-3A,NADH:oxygen oxidoreductase (20-hydroxylating) (EC 1.14.13.83), encoded by cul:CULC22_01094.
- NADP + Precorrin 6B <=> Precorrin 6A + NADPH + H+ in the cytosol. precorrin-6Y:NADP+ oxidoreductase (EC 1.3.1.54), encoded by caqu:CAQU_06285.
- Precorrin 8 + 3 H+ <=> Hydrogenobyrinate in the cytosol. Precorrin 8X 11,12-methylmutase (EC 5.4.1.2, 5.4.99.61), encoded by gei:GEI7407_2575 or cvt:B843_06970.
- NADPH + 2 H+ + Cobalt-precorrin 6 <=> Cobalt-precorrin 6B + NADP in the cytosol. precorrin-6A reductase (EC 1.3.1.54), encoded by caqu:CAQU_06285.
- Cobalt-precorrin 8 <=> Cobyrinate + H+ in the cytosol. precorrin-8X methylmutase (EC 5.4.1.2, 5.4.99.60), encoded by gei:GEI7407_2575 or cvt:B843_06970.
- UroporphyrinogenI + 4 H+ => CoproporphyrinogenI + 4 CO2 in the cytosol. RXN-10642 (EC 4.1.1.37), encoded by csan:E3227_02755.
- Co2+ + Sirohydrochlorin <=> Cobalt-precorrin 2 + 2 H+ in the cytosol. Anaerobic Cobalt Chelatase (EC 4.99.1.3), encoded by kal:KALB_1452 or lgo:JCM16774_2166 or cted:CTEST_12150.
- L-Glutamate1-semialdehyde <=> 5-Aminolevulinate in the cytosol. (S)-4-Amino-5-oxopentanoate 4,5-aminomutase (EC 5.4.3.8), encoded by chn:A605_02110.
- 2 5-Aminolevulinate => Porphobilinogen + 2 H2O + H+ in the cytosol. 5-Aminolevulinate hydro-lyase(adding 5-aminolevulinate and (EC 4.2.1.24), encoded by cef:CE0453.
- H2O + 4 Porphobilinogen => 4 NH3 + Hydroxymethylbilane in the cytosol. (4-[2-carboxyethyl]-3-[carboxymethyl]pyrrol-2-yl)methyltransferase (hydrolysing) (EC 2.5.1.61, 4.3.1.8), encoded by chn:A605_02040.
- Hydroxymethylbilane <=> H2O + UroporphyrinogenIII in the cytosol. Hydroxymethylbilane hydro-lyase(cyclizing) (EC 4.2.1.75), encoded by ial:IALB_0540 or chn:A605_02050.
- 4 H+ + UroporphyrinogenIII => CoproporphyrinogenIII + 4 CO2 in the cytosol. Uroporphyrinogen Iii Decarboxylase (EC 4.1.1.37), encoded by csan:E3227_02755.
- 2 S-Adenosyl-L-methionine + CoproporphyrinogenIII <=> 2 CO2 + 2 L-Methionine + ProtoporphyrinogenIX + 2 5'-Deoxyadenosine in the cytosol. Coproporphyrinogen-Iii:S-Adenosyl-L-Methionine Oxidoreductase(Decarboxylating) (EC 1.3.98.3, 1.3.99.22), encoded by sti:Sthe_2394.
- 2 ProtoporphyrinogenIX + 3 O2 <=> 2 Protoporphyrin + 6 H2O in the cytosol. Protoporphyrinogen Oxidase (Ppox) (EC 1.3.3.4), encoded by cei:CEPID_11060.
- Mg + H2O + ATP + Protoporphyrin <=> Mg-protoporphyrin IX + ADP + Phosphate + 3 H+ in the cytosol. Magnesium-protoporphyrin IX chelatase (EC 6.6.1.1), encoded by cdb:CDBH8_1485 or cyb:CYB_0714 or rha:RHA1_ro06614.
- Fe2+ + Protoporphyrin <=> Heme + 2 H+ in the cytosol. FCLT (EC 4.99.1.1), encoded by cdx:CDES_07385 or pra:PALO_09020.
- H2O + Heme + Farnesyldiphosphate <=> hemeO + PPi + H+ in the cytosol. Heme O Biosynthesis (EC 2.5.1.-), encoded by caqu:CAQU_06695.
- O2 + 4 H+ + 4 Fe2+ <=> 4 fe3 + 2 H2O in the cytosol. Ferroxidase, Iron Ii:Oxygen Oxidoreductase (EC 1.16.3.1), encoded by opr:Ocepr_1968.
- Divinylprotochlorophyllide + NADPH + H+ <=> Protochlorophyllide + NADP in the cytosol. chlorophyllide-a:NADP+ oxidoreductase (EC 1.3.1.75), encoded by cpc:Cpar_1021.
- Chlorophyllide + NADP <=> Divinyl chlorophyllide a + NADPH + H+ in the cytosol. 4VCR (EC 1.3.1.75), encoded by cpc:Cpar_1021.

Genes: caqu:CAQU_08660, bpl:BURPS1106A_1037, cpg:CP316_07635, cef:CE0453, fpra:CG447_11805, fpr:FP2_02770, pth:PTH_0951, gei:GEI7407_2575, cvt:B843_06970, gsu:GSU2992, cus:CulFRC11_1381, caqu:CAQU_06295, cmv:CMUST_09370, chn:A605_02050, csan:E3227_02755, caqu:CAQU_10270, cvt:B843_08305, mbry:B1812_16085, cpl:Cp3995_0640, caqu:CAQU_07735, ial:IALB_0540, cei:CEPID_11060, cul:CULC22_01094, kal:KALB_1452, lgo:JCM16774_2166, cted:CTEST_12150, cdb:CDBH8_1485, cyb:CYB_0714, rha:RHA1_ro06614, chn:A605_02110, caqu:CAQU_06260, cdx:CDES_07385, pra:PALO_09020, cmv:CMUST_11035, caqu:CAQU_06695, caqu:CAQU_06285, cei:CEPID_06335, sti:Sthe_2394, opr:Ocepr_1968, chn:A605_02040, cpc:Cpar_1021, cpg:CP316_05310, cef:CE2093, cdx:CDES_10135